One subsystem of 1235835.0 (lanl/friendlyNets), a genome-scale metabolic model of Anaerotruncus sp. G3(2012): 3 reactions.
The model file names no subsystems; reactions are grouped by the subsystem or pathway that their identifiers have in BiGG, VMH, KEGG or MetaCyc, so a group may be only a fragment of its pathway.

1. RXN-9277, EC 1.14.13.-
   NADPH + O2 + H+ + 3-Octaprenyl-4-hydroxybenzoate → 3,4-dihydroxy-5-all-trans-octaprenylbenzoate + H2O + NADP  (cytosol)

2. 3-octaprenyl-4,5-dihydroxybenzoate methyltransferase, EC 2.1.1.114
   S-Adenosyl-L-methionine + 3,4-dihydroxy-5-all-trans-octaprenylbenzoate → S-Adenosyl-homocysteine + H+ + 3-(3,7,11,15,19,23-octamethyltetracosa-2,6,10,14,18,22-hexaenyl) -4-hydroxy-5-methoxy-benzoic acid  (cytosol)

3. RXN-9283, EC 4.1.1.-
   3-(3,7,11,15,19,23-octamethyltetracosa-2,6,10,14,18,22-hexaenyl) -4-hydroxy-5-methoxy-benzoic acid + H+ → CO2 + 2-Octaprenyl-6-methoxyphenol  (cytosol)

Subsystem: ubiquinol-8 biosynthesis (eukaryotic)